One subsystem of Path2Models BMID000000142087, a genome-scale metabolic model of Bacillus thuringiensis serovar kurstaki str. HD73: 3 reactions and 3 genes.
The model assigns no subsystems; reactions are grouped by the KEGG pathway of their KEGG reaction, so a group may be only a fragment of its pathway. Arrows are two-way because the pipeline did not curate directions.

- 3-methyl-2-oxobutanoate + L-glutamate ⇌ L-valine zwitterion + 2-oxoglutarate in the intracellular. L-Valine:2-oxoglutarate aminotransferase (EC 2.6.1.42, 2.6.1.6), encoded by HD73_1626 or HD73_2025 or HD73_4467.
- 2-oxoglutarate + L-isoleucine zwitterion ⇌ (S)-3-methyl-2-oxovalerate + L-glutamate in the intracellular. L-Isoleucine:2-oxoglutarate aminotransferase (EC 2.6.1.42, 2.6.1.67), encoded by HD73_1626 or HD73_2025 or HD73_4467.
- 4-methyl-2-oxopentanoate + L-glutamate ⇌ L-leucine zwitterion + 2-oxoglutarate in the intracellular. L-Leucine:2-oxoglutarate aminotransferase (EC 2.6.1.42, 2.6.1.6, 2.6.1.67), encoded by HD73_1626 or HD73_2025 or HD73_4467.

Subsystem: Glucosinolate biosynthesis